Pathway: Porphyrin metabolism - Mycoplasmoides gallisepticum NC06_2006.080-5-2P
KEGG pathway mgn00860
Organism: Mycoplasmoides gallisepticum NC06_2006.080-5-2P (Prokaryotes > Bacteria > Mycoplasmatota > Mycoplasmoides)
The steps and any description are KEGG's general ones. This genome's genes are matched to them by orthology.
Class: Metabolism > Metabolism of cofactors and vitamins

Reactions
* Heme => Biliverdin-IX-delta + Fe2+. Heme + 3 Reduced acceptor + 3 Oxygen <=> Biliverdin-IX-delta + CO + Fe2+ + 3 Acceptor + 3 H2O (R11816, EC 1.14.99.58). Catalysed by heme oxygenase (biliverdin-IX-beta and delta-forming): HFMG06NCA_0557.
* Heme => Biliverdin-IX-beta + Fe2+. Heme + 3 Reduced acceptor + 3 Oxygen <=> Biliverdin-IX-beta + CO + Fe2+ + 3 Acceptor + 3 H2O (R11817, EC 1.14.99.58). Catalysed by heme oxygenase (biliverdin-IX-beta and delta-forming): HFMG06NCA_0557.
